One subsystem of Lactobacillus crispatus strain UMNLC15 (Tjmoutinho/Lactobacillus), a genome-scale metabolic model of Lactobacillus crispatus: 3 reactions and 3 genes.
The model file names no subsystems; reactions are grouped by the subsystem or pathway that their identifiers have in BiGG, VMH, KEGG or MetaCyc, so a group may be only a fragment of its pathway.

reaction | equation | compartment | EC | gene rule | PMID
L-cysteinylglycine dipeptidase | H2O + Cys-Gly <=> Glycine + L-Cysteine | cytosol | 3.4.11.1, 3.4.11.2, 3.4.11.23 | 47770__SBML_DOTPSBML_DOT__peg_._1415 or 47770__SBML_DOTPSBML_DOT__peg_._738 | -
glutathione gamma-glutamylaminopeptidase | L-Glutamate + Cys-Gly => H2O + GSH | cytosol | 2.3.2.2, 3.4.19.13 | - | -
Thiosulfate:thiol sulfurtransferase | 2 GSH + H2S2O3 <=> H+ + Sulfite + Oxidized glutathione + H2S | cytosol | 2.8.1.3 | 47770__SBML_DOTPSBML_DOT__peg_._996 | -

Genes: 47770__SBML_DOTPSBML_DOT__peg_._1415, 47770__SBML_DOTPSBML_DOT__peg_._738, 47770__SBML_DOTPSBML_DOT__peg_._996

Subsystem: Glutathione metabolism